AGORA2 Streptococcus agalactiae GB00245, a genome-scale metabolic model of Streptococcus agalactiae GB00245: subsystems with one or two reactions

Benzoate degradation
1. 4-oxalocrotonate tautomerase, EC 5.3.2.6
   2-Hydroxymuconate <=> 4-Oxalocrotonate  (cytosol)
   Genes: SAG0320_RS110100
2. 4-carboxymuconolactone decarboxylase, EC 4.1.1.44
   2-Carboxy-2,5-dihydro-5-oxofuran-2-acetate + H+ => 5-Oxo-4,5-dihydrofuran-2-acetate + CO2  (cytosol)
   Genes: SAG0320_RS115830 or WP_000660664.1

Zeatin biosynthesis
1. 2-Isopentenyl-diphosphate:ATP delta2-isopentenyltransferase
   ATP + Dimethylallyl diphosphate + H+ <=> Isopentenyladenosine-5-triphosphate + Diphosphate  (cytosol)
   Genes: WP_000690163.1 or SAG0320_RS109925
2. 2-Isopentenyl-diphosphate:ADP delta2-isopentenyltransferase
   ADP + Dimethylallyl diphosphate + H+ <=> Isopnetenyladenosine-5-diphosphate + Diphosphate  (cytosol)
   Genes: WP_000690163.1 or SAG0320_RS109925

Toluene degradation
1. (3S)-3-Hydroxyacyl-CoA:NAD+ oxidoreductase
   (Hydroxymethylphenyl)succinyl-CoA + NAD+ <=> Benzoylsuccinyl-CoA + H+ + NADH  (cytosol)
   Genes: SAG0320_RS113205
2. 4-Carboxymethyl-4-methylbut-2-en-1,4-olide methylmutase
   4-Methylmuconolactone <=> 3-Methylmuconolactone  (cytosol)
   Genes: WP_001875905.1

Carbon fixation pathways in prokaryotes
1. 3-Hydroxypropionyl-CoA hydro-lyase
   3-hydroxypropanoyl-CoA(4-) <=> H2O + acryloyl-CoA(4-)  (cytosol)
   Genes: WP_000667365.1

Aminobenzoate degradation
1. 4-Nitrophenyl phosphate phosphohydrolase, EC 3.1.3.1, 3.1.3.2, 3.1.3.41
   4-nitrophenyl phosphate(2-) + H2O => H+ + phosphate + 4-Hydroxynitrobenzene, p-Nitrophenol  (cytosol)
   Genes: QOR44_RS06790 [WP_000721261.1]
2. Mandelonitrile benzaldehyde-lyase
   Benzaldehyde cyanohydrin <=> Benzaldehyde + hydrogen cyanide  (cytosol)
   Genes: WP_000934330.1

Plant polysaccharide degradation
1. UDP-apiose:apigenin 7-O-beta-D-glucoside 2-O-beta-D-apiofuranosyltransferase
   Apigenin 7-O-beta-D-glucoside + UDP-apiose <=> Apigenin 7-O-[beta-D-apiosyl-(1->2)-beta-D-glucoside] + H+ + UDP  (cytosol)
   Genes: SAG0320_RS114505
2. Digalacturonate hydrolase
   Digalacturonate + H2O <=> 2 D-Galacturonate  (cytosol)
   Genes: SAG0320_RS118265

N-glycan degradation
1. CMP-N-acetylneuraminate:alpha-N-acetylneuraminyl-2,3-beta-D-galactoside alpha-2,8-N-acetylneuraminyltransferase
   CMP-N-acetyl-beta-neuraminate(2-) + alpha-N-acetylneuraminosyl-(2->3)-beta-D-galactosyl-(1->4)-beta-D-glucosylceramide(1-) <=> CMP + GD3 + H+  (cytosol)
   Genes: SAG0320_RS115510
2. CMP-N-acetylneuraminate:alpha-N-acetylneuraminyl-2,3-beta-D-galactoside alpha-2,8-N-acetylneuraminyltransferase
   alpha-N-Acetylneuraminyl-2,3-beta-D-galactosyl-R + CMP-N-acetyl-beta-neuraminate(2-) <=> alpha-N-Acetylneuraminyl-2,8-alpha-N-acetylneuraminyl-2,3-beta-D- galactosyl-R + CMP + H+  (cytosol)
   Genes: SAG0320_RS115510

Ascorbate and aldarate metabolism
1. L-ascorbate 6-phosphate lactonase, EC 3.1.1.-
   L-ascorbate-6-phosphate + H2O => 3-keto-L-gulonate-6-phosphate + H+  (cytosol)
   Genes: SAG0320_RS113820
2. galactarate dehydratase, EC 4.2.1.42
   D-Galactarate => 5-Dehydro-4-deoxy-D-glucarate + H2O  (cytosol)
   Genes: SAG0320_RS115265 or WP_000277598.1 or SAG0320_RS117300

Biotin metabolism
1. biotin-carboxyl-carrier-protein:carbon-dioxide ligase (ADP-forming)
   Holocarboxylase (biotin covalent bound to Lys residue of apoC) + ATP + Bicarbonate => ADP + Carboxybiotin-carboxyl-carrier protein + H+ + phosphate  (cytosol)
   Genes: (unknown gene and SAG0320_RS114725 and SAG0320_RS114735 and SAG0320_RS111245) or WP_001048172.1
2. Biotin synthase, EC 2.8.1.6
   S-Adenosyl-L-methionine + Dethiobiotin + Sulfur => Biotin + 5-Deoxyadenosine + H+ + L-methionine  (cytosol)
   Genes: 1154911.3.704.peg

Atrazine degradation
1. biuret amidohydrolase
   Biuret + H2O <=> Allophanate + Ammonium  (cytosol)
   Genes: WP_000594935.1 or SAG0320_RS118915 or def [WP_001272875.1] or SAG0320_RS118125
2. Biuret amidohydrolase
   Biuret + H2O + H+ <=> CO2 + Ammonium + Urea  (cytosol)
   Genes: SAG0320_RS118915 or SAG0320_RS118125 or def [WP_001272875.1] or WP_000594935.1

C5-branched dibasic acid metabolism
1. (3S)-citryl-CoA oxaloacetate-lyase (acetyl-CoA-forming)
   (3S)-Citryl-CoA <=> Acetyl-CoA + H+ + Oxaloacetate  (cytosol)
   Genes: SAG0320_RS112555 or WP_000134314.1
2. methyloxaloacetate carboxy-lyase (2-oxobutanoate-forming)
   2-Oxobutanoate + CO2 <=> H+ + Methyloxaloacetate  (cytosol)
   Genes: SAG0320_RS118870 or WP_000348826.1

Steroid metabolism
1. 3alpha,7alpha,24-trihydroxy-5beta-cholestanoyl-CoA oxidoreductase (NAD)
   25(S)-trihydroxycoprostanoyl-CoA + NAD+ <=> 3a,7a-Dihydroxy-5b-24-oxocholestanoyl-CoA + H+ + NADH  (cytosol)
   Genes: SAG0320_RS113205

tRNA Charging
1. glutamyl-tRNA reductase, EC 1.2.1.70
   L-Glutamyl-tRNA(Glu) + H+ + NADPH => L-Glutamate 1-semialdehyde + NADP+ + tRNA (Glu)  (cytosol)
2. Glutamyl-tRNA synthetase, EC 6.1.1.17
   ATP + L-glutamate + tRNA (Glu) => AMP + L-Glutamyl-tRNA(Glu) + Diphosphate  (cytosol)
   Genes: SAG0320_RS116740

Sphingolipid metabolism
1. Sphingomyelin Phosphodiesterase, EC 3.1.4.12
   H2O + sphingomyelin betaine => choline phosphate(1-) + N-acylsphingosine + H+  (cytosol)
   Genes: WP_000033934.1 or SAG0320_RS118345

Biosynthesis of siderophore group nonribosomal peptides
1. isochorismatase, EC 3.3.2.1
   H2O + Isochorismate => 2,3-Dihydro-2,3-dihydroxybenzoate + Pyruvate  (cytosol)
   Genes: WP_000158743.1 or SAG0320_RS113140 or WP_000128167.1

Lipopolysaccharide biosynthesis
1. 3-deoxy-manno-octulosonate cytidylyltransferase, EC 2.7.7.38
   CTP + 3-Deoxy-D-manno-2-octulosonate => CMP-3-deoxy-D-manno-octulosonate + Diphosphate  (cytosol)
   Genes: QOR44_RS09075 [WP_000664686.1] or SAG0320_RS118220
2. dTDP-4-dehydrorhamnose reductase, reversible, EC 1.1.1.133
   dTDP-4-dehydro-6-deoxy-L-mannose(2-) + H+ + NADPH <=> dTDP-L-rhamnose + NADP+  (cytosol)
   Genes: SAG0320_RS117340 or SAG0320_RS117340

Histone phosphorylation
1. [Protein]-L-serine epimerase
   Protein serine <=> [Protein]-D-serine  (cytosol)
   Genes: racE [WP_000378351.1] or SAG0320_RS112870
2. ATP:protein-L-histidine N(pi)-phosphotransferase
   ATP + Protein histidine => ADP + H+ + Protein N-pros-phosphohistidine  (cytosol)
   Genes: WP_000047535.1 or SAG0320_RS115105

Limonene and pinene degradation
1. cis-2-Methyl-5-isopropylhexa-2,5-dienal dehydrogenase
   cis-2-Methyl-5-isopropylhexa-2,5-dienal + H2O + NAD+ <=> cis-2-Methyl-5-isopropylhexa-2,5-dienoic acid + 2 H+ + NADH  (cytosol)
   Genes: WP_000542452.1 or SAG0320_RS110225
2. trans-2-Methyl-5-isopropylhexa-2,5-dienal dehydrogenase
   H2O + NAD+ + trans-2-Methyl-5-isopropylhexa-2,5-dienal <=> 2 H+ + NADH + trans-2-Methyl-5-isopropylhexa-2,5-dienoic acid  (cytosol)
   Genes: WP_000542452.1 or SAG0320_RS110225

Primary amine metabolism
1. N-Methyl-2-oxoglutaramate methylamidohydrolase
   H2O + N-Methyl-2-oxoglutaramate <=> 2-Oxoglutarate + methylammonium  (cytosol)
   Genes: WP_000392204.1 or WP_000824611.1 or WP_000231320.1

Citric acid cycle
1. ITP oxaloacetate carboxy lyase adding ITP phosphoenolpyruvate forming, irreversible
   ITP(3-) + Oxaloacetate => CO2 + IDP(3-) + Phosphoenolpyruvate  (cytosol)
   Genes: SAG0320_RS110165 or WP_000595815.1

Unassigned
1. Oxaloacetate Decarboxylase, EC 1.1.1.38, 1.1.1.40, 4.1.1.-, 4.1.1.3
   H+ + Oxaloacetate => CO2 + Pyruvate  (cytosol)
   Genes: SAG0320_RS118870 or WP_000348826.1
2. ATP:(R)-Glycerate 3-Phosphotransferase Ec:2.7.1.31
   ATP + D-glycerate => 3-Phospho-D-glycerate + ADP + H+  (cytosol)
   Genes: SAG0320_RS110320 or WP_000869898.1 or SAG0320_RS111415 or SAG0320_RS0109820

Cyanoamino acid metabolism
1. (Z)-phenylacetaldehyde-oxime hydro-lyase
   (Z)-Phenylacetaldehyde oxime <=> Benzyl cyanide + H2O  (cytosol)
   Genes: WP_000369172.1 or SAG0320_RS113260 or WP_000625941.1

Oxidative phosphorylation
1. Inorganic Diphosphatase, EC 3.6.1.1
   H2O + Diphosphate => H+ + 2 phosphate  (cytosol)
   Genes: SAG0320_RS117210 or WP_000036015.1

Lipoate metabolism
1. RE1944, EC 2.3.1.65
   ATP + Lipoate <=> lipoyl-AMP(1-) + Diphosphate  (cytosol)
   Genes: SAG0320_RS111000 or SAG0320_RS110205

Selenoamino acid metabolism
1. Se-Adenosylselenohomocysteine Hydrolase, EC 3.3.1.1
   H2O + Se-Adenosylselenohomocysteine => Adenosine + Selenohomocysteine  (cytosol)
   Genes: WP_000128167.1 or SAG0320_RS113140 or WP_000158743.1
2. Selenate Adenylyltransferase, EC 2.7.7.4
   ATP + H+ + selenate => Adenylylselenate + Diphosphate  (cytosol)
   Genes: WP_000802346.1

ROS detoxification
1. Superoxide Dismutase, EC 1.15.1.1
   2 H+ + 2 superoxide => Hydrogen peroxide + O2  (cytosol)
   Genes: SAG0320_RS111440
2. hydrogen peroxide reductase (thioredoxin), EC 1.11.1.7
   Hydrogen peroxide + Reduced thioredoxin => 2 H2O + Oxidized thioredoxin  (cytosol)
   Genes: SAG0320_RS113420

Taurine and hypotaurine metabolism
1. Hypotaurine:NAD+ Oxidoreductase
   H2O + Hypotaurine + NAD+ <=> H+ + NADH + Taurine  (cytosol)
   Genes: WP_000043889.1
2. L-arginine:taurine amidinotransferase
   L-arginine + Taurine <=> Ornithine + Taurocyamine  (cytosol)
   Genes: SAG0320_RS114020 or fsa [WP_000873297.1] or SAG0320_RS113865

Others
1. triphosphoribosyl-dephospho-CoA synthase
   ATP + Dephospho-CoA + H+ <=> Adenine + 2-(5-triphosphoribosyl)-3-dephospho-CoA  (cytosol)
   Genes: WP_000155910.1 or upp [WP_000514490.1] or SAG0320_RS117045 or SAG0320_RS112800
2. Peptide-methionine thioredoxin-disulfide S-oxidoreductase
   H2O + Peptide-L-methionine + Oxidized thioredoxin <=> Peptide-L-methionine (R)-S-oxide + Reduced thioredoxin  (cytosol)
   Genes: SAG0320_RS110895

CoA catabolism
1. ATP:Pantothenate 4-Phosphotransferase, EC 2.7.1.33
   N-[(R)-pantothenoyl]-L-cysteinate + ATP <=> N-((R)-4-Phosphopantothenoyl)-L-cysteine + ADP + H+  (cytosol)
   Genes: SAG0320_RS110805

Bile acid synthesis
1. Alcohol Dehydrogenase Bile Acid Biosynthesis
   NAD+ + 5beta-cholestane-3alpha,7alpha,26-triol <=> H+ + NADH + 3alpha,7alpha-dihydroxy-5beta-cholestan-26-al  (cytosol)
   Genes: QOR44_RS07990 [WP_001200719.1] or SAG0320_RS116130 or SAG0320_RS116135